One subsystem of Achromobacter xylosoxidans GCA_003503255.1 (cristalzucsd/Achromobacter_xylosoxidans), a genome-scale metabolic model of Achromobacter xylosoxidans: 86 reactions and 26 genes.
The model file names no subsystems; reactions are grouped by the subsystem or pathway that their identifiers have in BiGG, VMH, KEGG or MetaCyc, so a group may be only a fragment of its pathway.

1. Acetate transport via diffusion (extracellular to periplasm)
   Acetate [extracellular] ⇌ Acetate [periplasm]
   Genes: G_RPJ92831__46__1 [RPJ92831.1]

2. L-glutamate transport via diffusion (extracellular to periplasm)
   L-Glutamate [extracellular] ⇌ L-Glutamate [periplasm]

3. Glycine transport via diffusion (extracellular to periplasm)
   Glycine [extracellular] ⇌ Glycine [periplasm]

4. Glycerol transport via diffusion (extracellular to periplasm)
   Glycerol [extracellular] ⇌ Glycerol [periplasm]

5. Proton transport via diffusion (extracellular to periplasm)
   H+ [extracellular] ⇌ H+ [periplasm]

6. H2O transport via diffusion (extracellular to periplasm)
   H2O [extracellular] ⇌ H2O [periplasm]

7. D-galactonate transport via diffusion (extracellular to periplasm)
   D-Galactonate [extracellular] ⇌ D-Galactonate [periplasm]
   Genes: G_RPJ92261__46__1 [RPJ92261.1] or G_RPJ92322__46__1 [RPJ92322.1]

8. D-glucosamine transport via diffusion (extracellular to periplasm)
   D-Glucosamine [extracellular] ⇌ D-Glucosamine [periplasm]

9. Gamma-butyrobetaine transport via diffusion (extracellular to periplasm)
   Gamma-butyrobetaine [extracellular] ⇌ Gamma-butyrobetaine [periplasm]
   Genes: G_RPJ92886__46__1 [RPJ92886.1]

10. L-lactate transport via diffusion (extracellular to periplasm)
   L-Lactate [extracellular] ⇌ L-Lactate [periplasm]

11. L-histidine transport via diffusion (extracellular to periplasm)
   L-Histidine [extracellular] ⇌ L-Histidine [periplasm]
   Genes: G_RPJ91638__46__1 [RPJ91638.1]

12. Hexanoate transport via diffusion (extracellular to periplasm)
   Hexanoate (n-C6:0) [extracellular] ⇌ Hexanoate (n-C6:0) [periplasm]

13. Hypoxanthine transport via diffusion (extracellular to periplasm)
   Hypoxanthine [extracellular] ⇌ Hypoxanthine [periplasm]

14. L-isoleucine transport via diffusion (extracellular to periplasm)
   L-Isoleucine [extracellular] ⇌ L-Isoleucine [periplasm]

15. Inositol transport via diffusion (extracellular to periplasm)
   Myo-Inositol [extracellular] ⇌ Myo-Inositol [periplasm]
   Genes: G_RPJ91634__46__1 [RPJ91634.1]

16. Potassium transport via diffusion (extracellular to periplasm)
   Potassium [extracellular] ⇌ Potassium [periplasm]

17. D-gluconate transport via diffusion (extracellular to periplasm)
   D-Gluconate [extracellular] ⇌ D-Gluconate [periplasm]

18. L-glutamine transport via diffusion (extracellular to periplasm)
   L-Glutamine [extracellular] ⇌ L-Glutamine [periplasm]

19. Oxygen transport via diffusion (extracellular to periplasm)
   O2 [extracellular] ⇌ O2 [periplasm]

20. L-aspartate transport via diffusion (extracellular to periplasm)
   L-Aspartate [extracellular] ⇌ L-Aspartate [periplasm]

21. L-phenylalanine transport via diffusion (extracellular to periplasm)
   L-Phenylalanine [extracellular] ⇌ L-Phenylalanine [periplasm]

22. Phosphate transport via diffusion (extracellular to periplasm)
   Phosphate [extracellular] ⇌ Phosphate [periplasm]

23. L-lysine transport via diffusion (extracellular to periplasm)
   L-Lysine [extracellular] ⇌ L-Lysine [periplasm]

24. D-fructose transport via diffusion (extracellular to periplasm)
   D-Fructose [extracellular] ⇌ D-Fructose [periplasm]

25. Fumarate transport via diffusion (extracellular to periplasm)
   Fumarate [extracellular] ⇌ Fumarate [periplasm]

26. Iron (II) transport via diffusion (extracellular to periplasm)
   Fe2+ [extracellular] ⇌ Fe2+ [periplasm]
   Genes: G_RPJ87756__46__1 [RPJ87756.1] or G_RPJ89945__46__1 [RPJ89945.1]

27. Nitrite transport via diffusion (extracellular to periplasm)
   Nitrite [extracellular] ⇌ Nitrite [periplasm]
   Genes: G_RPJ92769__46__1 [RPJ92769.1] or G_RPJ92668__46__1 [RPJ92668.1]

28. Pantothenate transport via diffusion (extracellular to periplasm)
   (R)-Pantothenate [extracellular] ⇌ (R)-Pantothenate [periplasm]

29. Urea transport via diffusion (extracellular to periplasm)
   Urea [extracellular] ⇌ Urea [periplasm]

30. L-valine transport via diffusion (extracellular to periplasm)
   L-Valine [extracellular] ⇌ L-Valine [periplasm]

31. Phosphonate transport via diffusion (extracellular to periplasm)
   Phosphonate [extracellular] ⇌ Phosphonate [periplasm]
   Genes: G_RPJ91370__46__1 [RPJ91370.1]

32. L-serine transport via diffusion (extracellular to periplasm)
   L-Serine [extracellular] ⇌ L-Serine [periplasm]

33. Nitric oxide transport via diffusion (extracellular to periplasm)
   Nitric oxide [extracellular] ⇌ Nitric oxide [periplasm]

34. Nitrious oxide transport via diffusion (extracellular to periplasm)
   Nitrous oxide [extracellular] ⇌ Nitrous oxide [periplasm]

35. Phenethylamine transport via diffusion (extracellular to periplasm)
   Phenethylamine [extracellular] ⇌ Phenethylamine [periplasm]

36. Sulfite transport via diffusion (extracellular to periplasm)
   Sulfite [extracellular] ⇌ Sulfite [periplasm]
   Genes: G_RPJ91782__46__1 [RPJ91782.1]

37. Sulfate transport via diffusion (extracellular to periplasm)
   Sulfate [extracellular] ⇌ Sulfate [periplasm]

38. Succinate transport via diffusion (extracellular to periplasm)
   Succinate [extracellular] ⇌ Succinate [periplasm]

39. Citrate transport via diffusion (extracellular to periplasm)
   Citrate [extracellular] ⇌ Citrate [periplasm]
   Genes: G_RPJ93184__46__1 [RPJ93184.1]

40. L-methionine transport via diffusion (extracellular to periplasm)
   L-Methionine [extracellular] ⇌ L-Methionine [periplasm]

41. Molybdate transport via diffusion (extracellular to periplasm)
   Molybdate [extracellular] ⇌ Molybdate [periplasm]
   Genes: G_RPJ91233__46__1 [RPJ91233.1]

42. Nickel transport via diffusion (extracellular to periplasm)
   Nickel [extracellular] ⇌ Nickel [periplasm]

43. Nicotinic acid transport via diffusion (extracellular to periplasm)
   Nicotinate [extracellular] ⇌ Nicotinate [periplasm]

44. Ammonia transport via diffusion (extracellular to periplasm)
   Ammonium [extracellular] ⇌ Ammonium [periplasm]

45. Hydrogen peroxide transport via diffusion (external)
   Hydrogen peroxide [extracellular] ⇌ Hydrogen peroxide [periplasm]

46. L-alanine transport via diffusion (extracellular to periplasm)
   L-Alanine [extracellular] ⇌ L-Alanine [periplasm]

47. L-ascorbate transport via diffusion (extracellular to periplasm)
   L-Ascorbate [extracellular] ⇌ L-Ascorbate [periplasm]

48. Butyrate transport via diffusion (extracellular to periplasm)
   Butyrate (n-C4:0) [extracellular] ⇌ Butyrate (n-C4:0) [periplasm]

49. Iron (III) transport via diffusion (extracellular to periplasm)
   Iron (Fe3+) [extracellular] ⇌ Iron (Fe3+) [periplasm]

50. Magnesium (Mg+2) transport via diffusion (extracellular to periplasm)
   Magnesium [extracellular] ⇌ Magnesium [periplasm]
   Genes: G_RPJ89128__46__1 [RPJ89128.1]

51. Zinc (Zn+2) transport via diffusion (extracellular to periplasm)
   Zinc [extracellular] ⇌ Zinc [periplasm]

52. Cadmium (Cd+2) transport via diffusion (extracellular to periplasm)
   Cadmium [extracellular] ⇌ Cadmium [periplasm]
   Genes: G_RPJ93825__46__1 [RPJ93825.1]

53. CO2 transport via diffusion (extracellular to periplasm)
   CO2 [extracellular] ⇌ CO2 [periplasm]

54. Cobalt (Co+2) transport via diffusion (extracellular to periplasm)
   Co2+ [extracellular] ⇌ Co2+ [periplasm]

55. Cytosine transport via diffusion (extracellular to periplasm)
   Cytosine [extracellular] ⇌ Cytosine [periplasm]

56. Xanthosine transport via diffusion (extracellular to periplasm)
   Xanthosine [extracellular] ⇌ Xanthosine [periplasm]
   Genes: G_RPJ91765__46__1 [RPJ91765.1]

57. L-cysteine transport via diffusion (extracellular to periplasm)
   L-Cysteine [extracellular] ⇌ L-Cysteine [periplasm]

58. H2s transport via diffusion (extracellular to periplasm)
   Hydrogen sulfide [extracellular] ⇌ Hydrogen sulfide [periplasm]

59. CMP transport via diffusion (extracellular to periplasm)
   CMP [extracellular] ⇌ CMP [periplasm]
   Genes: G_RPJ89106__46__1 [RPJ89106.1] or G_RPJ90936__46__1 [RPJ90936.1]

60. Copper (Cu+2) transport via diffusion (extracellular to periplasm)
   Copper [extracellular] ⇌ Copper [periplasm]

61. Chloride (Cl-1) transport via diffusion (extracellular to periplasm)
   Chloride [extracellular] ⇌ Chloride [periplasm]

62. Manganese (Mn+2) transport via diffusion (extracellular to periplasm)
   Manganese [extracellular] ⇌ Manganese [periplasm]

63. O-Acetyl-L-serine transport via diffusion (extracellular to periplasm)
   O-Acetyl-L-serine [extracellular] ⇌ O-Acetyl-L-serine [periplasm]
   Genes: G_RPJ88057__46__1 [RPJ88057.1]

64. Malate transport via diffusion (extracellular to periplasm)
   L-Malate [extracellular] ⇌ L-Malate [periplasm]

65. Thiamine transport via diffusion (extracellular to periplasm)
   Thiamin [extracellular] ⇌ Thiamin [periplasm]

66. L-proline transport via diffusion (extracellular to periplasm)
   L-Proline [extracellular] ⇌ L-Proline [periplasm]

67. L-asparagine transport via diffusion (extracellular to periplasm)
   L-Asparagine [extracellular] ⇌ L-Asparagine [periplasm]

68. Calcium (Ca+2) transport via diffusion (extracellular to periplasm), EC 3.6.3.8
   Calcium [extracellular] ⇌ Calcium [periplasm]

69. D-Malate transport via diffusion (extracellular to periplasm)
   D-Malate [extracellular] ⇌ D-Malate [periplasm]

70. Methanol transport via diffusion (extracellular to periplasm)
   Methanol [extracellular] ⇌ Methanol [periplasm]

71. Biotin transport via diffusion (extracellular to periplasm)
   Biotin [extracellular] ⇌ Biotin [periplasm]
   Genes: G_RPJ87746__46__1 [RPJ87746.1]

72. Pyridoxal transport via diffusion (extracellular)
   Pyridoxal [extracellular] ⇌ Pyridoxal [periplasm]

73. Nitrate transport via diffusion (extracellular to periplasm)
   Nitrate [extracellular] ⇌ Nitrate [periplasm]

74. Allantoin transport via diffusion (extracellular to periplasm)
   Allantoin [extracellular] ⇌ Allantoin [periplasm]

75. Ornithine transport via diffusion (extracellular to periplasm)
   Ornithine [extracellular] ⇌ Ornithine [periplasm]

76. (S)-Propane-1,2-diol transport via diffusion (extracellular to periplasm)
   (S)-Propane-1,2-diol [extracellular] ⇌ (S)-Propane-1,2-diol [periplasm]

77. Alpha-ketoglutarate transport via diffusion (extracellular to periplasm)
   2-Oxoglutarate [extracellular] ⇌ 2-Oxoglutarate [periplasm]

78. Propionate transport via diffusion
   Propionate (n-C3:0) [extracellular] ⇌ Propionate (n-C3:0) [periplasm]

79. L-threonine transport via diffusion (extracellular to periplasm)
   L-Threonine [extracellular] ⇌ L-Threonine [periplasm]

80. Acetoacetate transport via diffusion (extracellular to periplasm)
   Acetoacetate [extracellular] ⇌ Acetoacetate [periplasm]

81. Pyruvate transport via diffusion (extracellular to periplasm)
   Pyruvate [extracellular] ⇌ Pyruvate [periplasm]

82. L-galactonate transport via diffusion (extracellular to periplasm)
   L-Galactonate [extracellular] ⇌ L-Galactonate [periplasm]
   Genes: G_RPJ91742__46__1 [RPJ91742.1]

83. L-arabinose transport via diffusion (extracellular to periplasm)
   L-Arabinose [extracellular] ⇌ L-Arabinose [periplasm]
   Genes: G_RPJ88607__46__1 [RPJ88607.1]

84. Meso-2,6-Diaminoheptanedioate transport via diffusion (extracellular to periplasm)
   Meso-2,6-Diaminoheptanedioate [extracellular] ⇌ Meso-2,6-Diaminoheptanedioate [periplasm]
   Genes: G_RPJ88665__46__1 [RPJ88665.1]

85. Quinate transport via diffusion (extracellular to periplasm)
   Quinate [extracellular] ⇌ Quinate [periplasm]
   Genes: G_RPJ89792__46__1 [RPJ89792.1]

86. Adenine transport via diffusion (extracellular to periplasm)
   Adenine [extracellular] ⇌ Adenine [periplasm]
   Genes: G_RPJ90845__46__1 [RPJ90845.1]

Genes: G_RPJ92831__46__1, G_RPJ92261__46__1, G_RPJ92322__46__1, G_RPJ92886__46__1, G_RPJ91638__46__1, G_RPJ91634__46__1, G_RPJ87756__46__1, G_RPJ89945__46__1, G_RPJ92769__46__1, G_RPJ92668__46__1, G_RPJ91370__46__1, G_RPJ91782__46__1, G_RPJ93184__46__1, G_RPJ91233__46__1, G_RPJ89128__46__1, G_RPJ93825__46__1, G_RPJ91765__46__1, G_RPJ89106__46__1, G_RPJ90936__46__1, G_RPJ88057__46__1, G_RPJ87746__46__1, G_RPJ91742__46__1, G_RPJ88607__46__1, G_RPJ88665__46__1, G_RPJ89792__46__1, G_RPJ90845__46__1

Subsystem: Transport, Outer Membrane Porin